Threonine and Lysine Metabolism in an organism or community that the file does not name
Subsystem of M_barkeri_iAF692 (ankueken/network_reduction_by_balanced_complexes), a genome-scale metabolic model of an organism or community that the file does not name. It holds 8 reactions.
The model file names no subsystems; reactions are grouped by the subsystem or pathway that their identifiers have in BiGG, VMH, KEGG or MetaCyc, so a group may be only a fragment of its pathway.

1. Diaminopimelate decarboxylase (DAPDC), EC 4.1.1.20
   26dap_M + H+ => CO2 + L-Lysine  (cytosol)

2. DAPDH
   2 H+ + NADPH + Ammonium + 2,3,4,5-Tetrahydrodipicolinate => 26dap_M + NADP+  (cytosol)

3. Dihydrodipicolinate reductase (NADPH) (DHDPRy), EC 1.3.1.26
   2,3-Dihydrodipicolinate + H+ + NADPH => NADP+ + 2,3,4,5-Tetrahydrodipicolinate  (cytosol)

4. Dihydrodipicolinate synthase (DHDPS)
   L-Aspartate 4-semialdehyde + Pyruvate => 2,3-Dihydrodipicolinate + 2 H2O + H+  (cytosol)

5. Homoserine dehydrogenase (NADPH) (HSDy_f), EC 1.1.1.3
   L-Homoserine + NADP+ => L-Aspartate 4-semialdehyde + H+ + NADPH  (cytosol)

6. Homoserine dehydrogenase (NADPH) (HSDy_b), EC 1.1.1.3
   L-Aspartate 4-semialdehyde + H+ + NADPH => L-Homoserine + NADP+  (cytosol)

7. Homoserine kinase (HSK), EC 2.7.1.39
   ATP C10H12N5O13P3 + L-Homoserine => ADP C10H12N5O10P2 + H+ + O-Phospho-L-homoserine  (cytosol)

8. Threonine synthase (THRS), EC 4.2.3.1
   H2O + O-Phospho-L-homoserine => Phosphate + L-Threonine  (cytosol)